AGORA2 Escherichia coli EC1736: Methane metabolism
Organism: Escherichia coli EC1736
5 reactions and 6 genes.

1. 6-phospho-3-hexuloisomerase, EC 5.3.1.27
   D-arabino-6-Phospho-hex-3-ulose <=> D-Fructose 6-phosphate  (cytosol)
   Genes: ECEC1736_RS04765 or WP_001149589.1
   MetaNetX MNXR85335

2. alpha,beta-Dihydroxyethyl-TPP:formaldehyde glycolaldehydetransferase
   alpha,beta-Dihydroxyethyl-ThDP + formaldehyde <=> glycerone + H+ + Thiamine diphosphate  (cytosol)
   Genes: WP_000006821.1

3. D-Xylulose-5-phosphate:formaldehyde glycolaldehydetransferase
   formaldehyde + D-xylulose 5-phosphate(2-) <=> glycerone + Glyceraldehyde 3-phosphate  (cytosol)
   Genes: WP_000006821.1

4. formaldehyde dehydrogenase, EC 1.1.1, 1.1.1.284
   hydroxymethylglutathione + NAD+ <=> S-formylglutathionate(1-) + H+ + NADH  (cytosol)
   Genes: ECEC1736_RS23050 or WP_000842102.1
   MetaNetX MNXR2062

5. S-(hydroxymethyl)glutathione:NADP+ oxidoreductase, EC 1.1.1.284
   S-(hydroxymethyl)glutathione(1-) + NADP+ <=> S-formylglutathionate(1-) + H+ + NADPH  (cytosol)
   Genes: WP_000646142.1 or (WP_000842102.1 or ECEC1736_RS23050)
   MetaNetX MNXR8605

Genes: ECEC1736_RS04765, WP_001149589.1, WP_000006821.1, ECEC1736_RS23050, WP_000842102.1, WP_000646142.1